525897.5 (emmamglass/ProbioticsAndWomensHealth): Fatty acid biosynthesis
Organism: Desulfomicrobium baculatum DSM 4028
43 reactions and 19 genes.
The model file names no subsystems; reactions are grouped by the subsystem or pathway that their identifiers have in BiGG, VMH, KEGG or MetaCyc, so a group may be only a fragment of its pathway.
Gene identifiers with a prefix, such as nef:GP480_02215, appear to be sequence matches in KEGG and can belong to other species.

- Myristoyl-ACP + NAD <=> (2E)-Tetradecenoyl-[acp] + NADH + 2 H+ in the cytosol. C-acyltransferase(decarboxylating, oxoacyl- and enoyl-reducing) (EC 1.3.1.9, 2.3.1.86), encoded by nef:GP480_02215 or dba:Dbac_0307.
- HMA <=> H2O + (2E)-Tetradecenoyl-[acp] in the cytosol. Fatty-Acid Synthase (EC 2.3.1.85, 2.3.1.86, 4.2.1.59), encoded by dba:Dbac_1123 or dba:Dbac_3378.
- NADP + Myristoyl-ACP <=> NADPH + 2 H+ + (2E)-Tetradecenoyl-[acp] in the cytosol. C-acyltransferase(decarboxylating, oxoacyl- and enoyl-reducing and (EC 1.3.1.10, 2.3.1.85), encoded by dba:Dbac_0307.
- Palmitate + ATP + CoA => Palmitoyl-CoA + PPi + AMP + H+ in the cytosol. Acyl-Coenzyme A Ligase (EC 6.2.1.3), encoded by dba:Dbac_2282 or dba:Dbac_1690 or bli:BL01325 or dba:Dbac_1611 or axo:NH44784_061151 or bgm:CAL15_20670.
- (R)-3-Hydroxyoctanoyl-[acyl-carrier protein] <=> H2O + (2E)-Octenoyl-[acp] in the cytosol. Fatty-Acid Synthase (EC 2.3.1.85, 2.3.1.86, 4.2.1.58), encoded by dba:Dbac_1123 or dba:Dbac_3378.
- Octanoyl-ACP + NAD <=> (2E)-Octenoyl-[acp] + NADH + H+ in the cytosol. Trans Oct-2-Enoyl-[Acp] Reductase (EC 1.3.1.9, 2.3.1.86), encoded by nef:GP480_02215 or dba:Dbac_0307.
- NADPH + H+ + (2E)-Octenoyl-[acp] <=> NADP + Octanoyl-ACP in the cytosol. Enoyl-[Acyl-Carrier-Protein] Reductase (Nadph) (N-C8:0) (EC 1.3.1.10, 1.3.1.39, 2.3.1.85), encoded by dba:Dbac_0307.
- H2O + Octanoyl-ACP <=> octanoate + H+ + ACP in the cytosol. Fatty-Acyl-Acp Hydrolase (N-C8:0) (EC 3.1.2.-, 3.1.2.14), encoded by dba:Dbac_2031.
- Malonyl-CoA + ACP + H+ <=> Malonyl-acyl-carrierprotein- + CoA in the cytosol. FabD (EC 2.3.1.39, 2.3.1.85, 2.3.1.86), encoded by dba:Dbac_1606.
- Butyryl-ACP + Malonyl-acyl-carrierprotein- <=> CO2 + 3-Oxohexanoyl-[acp] + ACP in the cytosol. 3-oxo-hexanoyl-[acyl-carrier protein] synthase (EC 2.3.1.179, 2.3.1.180, 2.3.1.41), encoded by dba:Dbac_1120 or dba:Dbac_0065.
- NADP + D-3-Hydroxyhexanoyl-[acp] <=> 3-Oxohexanoyl-[acp] + NADPH in the cytosol. 3-Hydroxyhexanoyl-[Acyl-Carrier Protein] Reductase (EC 1.1.1.100, 2.3.1.85, 2.3.1.86), encoded by dwd:DSCW_59070 or dba:Dbac_0067 or dba:Dbac_1122.
- H2O + Decanoyl-ACP <=> Decanoate + H+ + ACP in the cytosol. Fatty-Acyl-Acp Hydrolase (N-C10:0) (EC 3.1.2.-, 3.1.2.14), encoded by dba:Dbac_2031.
- H2O + Dodecanoyl-ACP <=> ddca + H+ + ACP in the cytosol. 3.1.2.21-RXN (EC 3.1.2.14), encoded by dba:Dbac_2031.
- Myristoyl-ACP + Malonyl-acyl-carrierprotein- <=> CO2 + 3-oxohexadecanoyl-acp + ACP in the cytosol. 3-oxoacyl-[acyl-carrier-protein] synthase (EC 2.3.1.179, 2.3.1.180, 2.3.1.41), encoded by dba:Dbac_1120 or dba:Dbac_0065.
- NADP + 2 H+ + R-3-hydroxypalmitoyl-acyl-carrierprotein- <=> 3-oxohexadecanoyl-acp + NADPH in the cytosol. (3R)-3-Hydroxypalmitoyl-[acyl-carrier-protein]:NADP+ oxidoreductase (EC 1.1.1.100, 2.3.1.85, 2.3.1.86), encoded by dwd:DSCW_59070 or dba:Dbac_0067 or dba:Dbac_1122.
- Octanoyl-ACP + Malonyl-acyl-carrierprotein- <=> CO2 + 3-oxodecanoyl-acp + ACP in the cytosol. 3-oxo-decanoyl-[acyl-carrier protein] synthase (EC 2.3.1.179, 2.3.1.180, 2.3.1.41), encoded by dba:Dbac_1120 or dba:Dbac_0065.
- NADP + (R)-3-Hydroxydecanoyl-[acyl-carrier protein] <=> 3-oxodecanoyl-acp + NADPH + H+ in the cytosol. (3R)-3-Hydroxydecanoyl-[acyl-carrier-protein]:NADP+ oxidoreductase (EC 1.1.1.100, 2.3.1.85, 2.3.1.86), encoded by dwd:DSCW_59070 or dba:Dbac_0067 or dba:Dbac_1122.
- Dodecanoyl-ACP + Malonyl-acyl-carrierprotein- <=> CO2 + 3-oxotetradecanoyl-acp + ACP in the cytosol. Beta-Ketoacyl-Acp Synthetase (EC 2.3.1.179, 2.3.1.180, 2.3.1.41), encoded by dba:Dbac_1120 or dba:Dbac_0065.
- NADP + HMA <=> 3-oxotetradecanoyl-acp + NADPH in the cytosol. 3-Oxo-Meristoyl-[Acyl-Carrier Protein] Reductase (EC 1.1.1.100, 2.3.1.85, 2.3.1.86), encoded by dwd:DSCW_59070 or dba:Dbac_0067 or dba:Dbac_1122.
- H+ + Hexanoyl-ACP + Malonyl-acyl-carrierprotein- <=> CO2 + 3-oxooctanoyl-acp + ACP in the cytosol. 3-oxo-octanoyl-[acyl-carrier protein] synthase (EC 2.3.1.179, 2.3.1.180, 2.3.1.41), encoded by dba:Dbac_1120 or dba:Dbac_0065.
- NADP + (R)-3-Hydroxyoctanoyl-[acyl-carrier protein] <=> 3-oxooctanoyl-acp + NADPH + H+ in the cytosol. (3R)-3-Hydroxyoctanoyl-[acyl-carrier-protein]:NADP+ oxidoreductase (EC 1.1.1.100, 2.3.1.85, 2.3.1.86), encoded by dwd:DSCW_59070 or dba:Dbac_0067 or dba:Dbac_1122.
- Acetyl-ACP + Malonyl-acyl-carrierprotein- <=> CO2 + Acetoacetyl-ACP + ACP in the cytosol. Acetoacetyl-[Acyl-Carrier Protein] Synthase (EC 2.3.1.179, 2.3.1.180, 2.3.1.41), encoded by dba:Dbac_1120 or dba:Dbac_0065.
- NADP + (R)-3-Hydroxybutanoyl-[acyl-carrier protein] <=> Acetoacetyl-ACP + NADPH in the cytosol. (3R)-3-Hydroxybutanoyl-[acyl-carrier protein]:NADP+ oxidoreductase (EC 1.1.1.100, 2.3.1.85, 2.3.1.86), encoded by dwd:DSCW_59070 or dba:Dbac_0067 or dba:Dbac_1122.
- Decanoyl-ACP + Malonyl-acyl-carrierprotein- <=> CO2 + 3-oxododecanoyl-acp + ACP in the cytosol. 3-oxo-dodecanoyl-[acyl-carrier protein] synthase (EC 2.3.1.179, 2.3.1.180, 2.3.1.41), encoded by dba:Dbac_1120 or dba:Dbac_0065.
- NADP + D-3-Hydroxydodecanoyl-[acp] <=> 3-oxododecanoyl-acp + NADPH in the cytosol. 3-Oxo-Dodecanoyl-[Acyl-Carrier Protein] Reductase (EC 1.1.1.100, 2.3.1.85, 2.3.1.86), encoded by dwd:DSCW_59070 or dba:Dbac_0067 or dba:Dbac_1122.
- H+ + hexadecanoyl-acp + Malonyl-acyl-carrierprotein- <=> 3-Oxostearoyl-[acp] + CO2 + ACP in the cytosol. 3-Oxoacyl-[Acyl-Carrier-Protein] Synthase Homolog (EC 2.3.1.-, 2.3.1.179, 2.3.1.41), encoded by dba:Dbac_1120 or dba:Dbac_0065.
- Acetyl-CoA + ACP <=> CoA + Acetyl-ACP in the cytosol. acetyl-CoA:[acyl-carrier-protein] S-acetyltransferase (EC 2.3.1.179, 2.3.1.180, 2.3.1.38), no gene assigned.
- D-3-Hydroxyhexanoyl-[acp] <=> H2O + (2E)-Hexenoyl-[acp] in the cytosol. Fatty-Acid Synthase (EC 2.3.1.85, 2.3.1.86, 4.2.1.58), encoded by dba:Dbac_1123 or dba:Dbac_3378.
- Hexanoyl-ACP + NAD <=> (2E)-Hexenoyl-[acp] + NADH + H+ in the cytosol. Trans Hex-2-Enoyl-[Acp]-Reductase (EC 1.3.1.9, 2.3.1.86), encoded by nef:GP480_02215 or dba:Dbac_0307.
- NADPH + H+ + (2E)-Hexenoyl-[acp] <=> NADP + Hexanoyl-ACP in the cytosol. Enoyl-[Acyl-Carrier-Protein] Reductase (Nadph) (N-C6:0) (EC 1.3.1.10, 1.3.1.39, 2.3.1.85), encoded by dba:Dbac_0307.
- (R)-3-Hydroxydecanoyl-[acyl-carrier protein] <=> H2O + H+ + (2E)-Decenoyl-[acp] in the cytosol. Fatty-Acid Synthase (EC 2.3.1.85, 2.3.1.86, 4.2.1.58), encoded by dba:Dbac_1123 or dba:Dbac_3378.
- Decanoyl-ACP + NAD <=> (2E)-Decenoyl-[acp] + NADH + 2 H+ in the cytosol. 2enoyl-acp reductase (c10:0) (EC 1.3.1.9, 2.3.1.86), encoded by nef:GP480_02215 or dba:Dbac_0307.
- NADPH + 2 H+ + (2E)-Decenoyl-[acp] <=> NADP + Decanoyl-ACP in the cytosol. Enoyl-[Acyl-Carrier-Protein] Reductase (Nadph) (N-C10:0) (EC 1.3.1.10, 2.3.1.85), encoded by dba:Dbac_0307.
- (R)-3-Hydroxybutanoyl-[acyl-carrier protein] <=> H2O + But-2-enoyl-[acyl-carrier protein] in the cytosol. Crotonoyl-[Acyl-Carrier-Protein] Hydratase (EC 4.2.1.58), encoded by dba:Dbac_1123 or dba:Dbac_3378.
- Butyryl-ACP + NAD <=> But-2-enoyl-[acyl-carrier protein] + NADH + 2 H+ in the cytosol. 2enoyl-acp reductase (c4:0) (EC 1.3.1.9, 2.3.1.86), encoded by nef:GP480_02215 or dba:Dbac_0307.
- NADPH + 2 H+ + But-2-enoyl-[acyl-carrier protein] <=> NADP + Butyryl-ACP in the cytosol. Enoyl-[Acyl-Carrier-Protein] Reductase (Nadph) (N-C4:0) (EC 1.3.1.10), encoded by dba:Dbac_0307.
- D-3-Hydroxydodecanoyl-[acp] <=> H2O + (2E)-Dodecenoyl-[acp] in the cytosol. Fatty-Acid Synthase (EC 2.3.1.85, 2.3.1.86, 4.2.1.58), encoded by dba:Dbac_1123 or dba:Dbac_3378.
- Dodecanoyl-ACP + NAD <=> (2E)-Dodecenoyl-[acp] + NADH + 2 H+ in the cytosol. Trans Dodec-2-Enoyl-[Acp] Reductase (EC 1.3.1.9, 2.3.1.86), encoded by nef:GP480_02215 or dba:Dbac_0307.
- NADPH + 2 H+ + (2E)-Dodecenoyl-[acp] <=> NADP + Dodecanoyl-ACP in the cytosol. Enoyl-[Acyl-Carrier-Protein] Reductase (Nadph) (N-C12:0) (EC 1.3.1.10, 1.3.1.39, 2.3.1.85), encoded by dba:Dbac_0307.
- R-3-hydroxypalmitoyl-acyl-carrierprotein- + 2 H+ <=> H2O + (2E)-Hexadecenoyl-[acp] in the cytosol. Fatty-Acid Synthase (EC 2.3.1.85, 2.3.1.86, 4.2.1.61), encoded by dba:Dbac_1123 or dba:Dbac_3378.
- hexadecanoyl-acp + NAD <=> (2E)-Hexadecenoyl-[acp] + NADH + H+ in the cytosol. 2enoyl-acp reductase (c16:0) (EC 1.3.1.9, 2.3.1.86), encoded by nef:GP480_02215 or dba:Dbac_0307.
- NADPH + H+ + (2E)-Hexadecenoyl-[acp] <=> NADP + hexadecanoyl-acp in the cytosol. Hexadecanoyl-[Acyl-Carrier Protein:Malonyl-Coa (EC 1.3.1.10, 2.3.1.85), encoded by dba:Dbac_0307.
- ATP + Acetyl-CoA + H2CO3 => ADP + Phosphate + H+ + Malonyl-CoA in the cytosol. ACCOACr (EC 6.4.1.2), encoded by dba:Dbac_0322 or pei:H9L10_02425.

Genes: nef:GP480_02215, dba:Dbac_0307, dba:Dbac_2282, dba:Dbac_1690, bli:BL01325, dba:Dbac_1611, axo:NH44784_061151, bgm:CAL15_20670, dba:Dbac_1123, dba:Dbac_3378, dwd:DSCW_59070, dba:Dbac_0067, dba:Dbac_1122, dba:Dbac_1606, dba:Dbac_2031, dba:Dbac_0322, pei:H9L10_02425, dba:Dbac_1120, dba:Dbac_0065